# Fructose and mannose metabolism - Candidatus Bathyarchaeota archaeon BA1
KEGG pathway barc00051
Organism: Candidatus Bathyarchaeota archaeon BA1 (Prokaryotes > Archaea > Bathyarchaeota > unclassified Bathyarchaeota)
Projected from a reference pathway through KEGG orthologs, so not all of it need apply to this organism.
Only part of this genome's gene assignments is listed here.
Class: Metabolism > Carbohydrate metabolism

[GDP-Man biosynthesis, Fru-6P => GDP-Man (module M01000, complete in this genome)]
(1) D-Fructose 6-phosphate <=> D-Mannose 6-phosphate. D-Mannose 6-phosphate <=> D-Fructose 6-phosphate (R00772, EC 5.3.1.8). Catalysed by glucose/mannose-6-phosphate isomerase: AOA65_0358.
(2) D-Mannose 6-phosphate <=> D-Mannose 1-phosphate (R01818, EC 5.4.2.8). Catalysed by phosphomannomutase / phosphoglucomutase: glmM_1 (AOA65_1946).
(3) D-Mannose 1-phosphate => GDP-mannose. GTP + D-Mannose 1-phosphate <=> Diphosphate + GDP-mannose (R00885, EC 2.7.7.13). Catalysed by mannose-1-phosphate guanylyltransferase: glmU_1 (AOA65_0188), glmU_4 (AOA65_1944).

[Further reactions]
D-Fructose 1,6-bisphosphate => D-Fructose 6-phosphate. D-Fructose 1,6-bisphosphate + H2O <=> D-Fructose 6-phosphate + Orthophosphate (R00762, EC 3.1.3.11). Catalysed by fructose 1,6-bisphosphate aldolase/phosphatase: AOA65_0171.
D-Fructose 1,6-bisphosphate <=> D-Glyceraldehyde 3-phosphate. D-Fructose 1,6-bisphosphate <=> Glycerone phosphate + D-Glyceraldehyde 3-phosphate (R01068, EC 4.1.2.13). Catalysed by fructose 1,6-bisphosphate aldolase/phosphatase: AOA65_0171.
D-Glyceraldehyde 3-phosphate <=> Glycerone phosphate (R01015, EC 5.3.1.1). Catalysed by triosephosphate isomerase (TIM): tpiA (AOA65_1102).
D-Fructose 1-phosphate <=> Glycerone phosphate + D-Glyceraldehyde (R02568, EC 4.1.2.13). Catalysed by fructose 1,6-bisphosphate aldolase/phosphatase: AOA65_0171.
D-Sorbitol <=> D-Fructose. D-Sorbitol + NAD+ <=> D-Fructose + NADH + H+ (R00875, EC 1.1.1.14). Catalysed by L-iditol 2-dehydrogenase: tdh_2 (AOA65_0802), tdh_3 (AOA65_0803), tdh_5 (AOA65_1840), tdh_6 (AOA65_1855).

[Modules complete in this genome]
GDP-Man biosynthesis, Fru-6P => GDP-Man (M01000)
